A KEGG organism pathway
Organism: Synechococcus sp. SynAce01 (Prokaryotes > Bacteria > Cyanobacteriota > Synechococcus)
Projected from a reference pathway through KEGG orthologs, so not all of it need apply to this organism.

Reactions:
* L-Tyrosine <=> 3-(4-Hydroxyphenyl)pyruvate. L-Tyrosine + 2-Oxoglutarate <=> 3-(4-Hydroxyphenyl)pyruvate + L-Glutamate (R00734, EC 2.6.1.1, 2.6.1.9). Catalysed by aspartate aminotransferase: BM449_03420; histidinol-phosphate aminotransferase: BM449_06350.
* Succinate semialdehyde => Succinate. Succinate semialdehyde + NAD+ + H2O <=> Succinate + NADH + H+ (R00713, EC 1.2.1.16). Catalysed by succinate-semialdehyde dehydrogenase / glutarate-semialdehyde dehydrogenase: BM449_05115.
* Succinate semialdehyde => Succinate. Succinate semialdehyde + NADP+ + H2O <=> Succinate + NADPH + H+ (R00714, EC 1.2.1.16, 1.2.1.79). Catalysed by succinate-semialdehyde dehydrogenase / glutarate-semialdehyde dehydrogenase: BM449_05115.
* 3,4-Dihydroxyphenylethyleneglycol <=> 3,4-Dihydroxymandelaldehyde. 3,4-Dihydroxyphenylethyleneglycol + NAD+ <=> 3,4-Dihydroxymandelaldehyde + NADH + H+ (R04880, EC 1.1.1.1). Catalysed by S-(hydroxymethyl)glutathione dehydrogenase / alcohol dehydrogenase: BM449_12640.

Name of this pathway: Tyrosine metabolism - Synechococcus sp. SynAce01
KEGG pathway syny00350
Class: Metabolism > Amino acid metabolism
